Pyrimidine catabolism in Staphylococcus aureus subsp aureus CIG1165
Subsystem of AGORA2 Staphylococcus aureus subsp aureus CIG1165, a genome-scale metabolic model of Staphylococcus aureus subsp aureus CIG1165, version 2.01. It holds 5 reactions and 3 genes.

1. DCMP Deaminase, EC 3.5.4.12
   dCMP + Water + proton ⇌ dUMP + Ammonium  (cytosol)
   Genes: DH41_RS14825
   Rhea 22927; KEGG R01663; MetaNetX MNXR97185

2. Deoxycytidine Deaminase, EC 3.5.4.5
   Deoxycytidine + Water + proton → Deoxyuridine + Ammonium  (cytosol)
   Genes: DH41_RS14730
   Rhea 13436; KEGG R02485; MetaNetX MNXR97207

3. Cytidine Deaminase, EC 3.5.4.5
   Cytidine + Water + proton → Ammonium + Uridine  (cytosol)
   Genes: DH41_RS14730
   Rhea 16072; KEGG R01878; MetaNetX MNXR97039

4. Pyrimidine-Nucleoside Phosphorylase (Uracil), EC 2.4.2.2, 2.4.2.3
   hydrogenphosphate + Uridine ⇌ alpha-D-Ribose 1-phosphate + uracil  (cytosol)
   Genes: DH41_RS17395
   Rhea 24391; KEGG R01876; MetaNetX MNXR103377

5. pyrimidine nucleoside phosphorylase cytosine, EC 2.4.2.2
   cytosine + alpha-D-Ribose 1-phosphate ⇌ Cytidine + hydrogenphosphate  (cytosol)
   Genes: DH41_RS17395
   MetaNetX MNXR4547

Genes: DH41_RS14730, DH41_RS14825, DH41_RS17395